One subsystem of The Consensus Genome-Scale Metabolic Model of Yeast (hongzhonglu/digital_cell_course), a genome-scale metabolic model of Saccharomyces cerevisiae S288C: 19 reactions and 14 genes.

- oleoyl-CoA + ergosterol -> CoA + ergosteryl oleate in the endoplasmic reticulum membrane. acyl-CoA:sterol acyltransferase (oleoyl-CoA:ergosterol), ER membrane (EC 2.3.1.26), encoded by ARE1 [YCR048W] or ARE2 [YNR019W]. PMID 10672016. rxnDirection curated (PR #227)
- ergosta-5,7,22,24(28)-tetraen-3beta-ol + H+ + NADPH -> ergosterol + NADP(+) in the endoplasmic reticulum. C-s24 sterol reductase (EC 1.3.1.71), encoded by ERG4 [YGL012W].
- (S)-2,3-epoxysqualene -> lanosterol in the cytoplasm. lanosterol synthase (EC 5.4.99.7), encoded by ERG7 [YHR072W].
- 2 H+ + lanosterol + 3 NADPH + 3 oxygen -> 4,4-dimethyl-5alpha-cholesta-8,14,24-trien-3beta-ol + formate + 4 H2O + 3 NADP(+) in the cytoplasm. cytochrome P450 lanosterol 14-alpha-demethylase (NADP) (EC 1.14.13.70, 1.6.2.4), encoded by ERG11 [YHR007C] and NCP1 [YHR042W]. PMID 10622712.
- 4,4-dimethyl-5alpha-cholesta-8,14,24-trien-3beta-ol + H+ + NADPH -> 14-demethyllanosterol + NADP(+) in the cytoplasm. C-14 sterol reductase (EC 1.3.1.70), encoded by ERG24 [YNL280C].
- 14-demethyllanosterol [cytoplasm] + 5 H+ [cytoplasm] + 3 oxygen [cytoplasm] + 6 Ferrocytochrome b5 [endoplasmic reticulum membrane] -> 4beta-methylzymosterol-4alpha-carboxylic acid [cytoplasm] + 4 H2O [cytoplasm] + 6 Ferricytochrome b5 [endoplasmic reticulum membrane]. C-4 sterol methyl oxidase (4,4-dimethylzymosterol) (EC 1.14.13.72), encoded by ERG25 [YGR060W]. model.S(601,217) curated (PR #222)
- 4beta-methylzymosterol-4alpha-carboxylic acid + NAD -> 3-dehydro-4-methylzymosterol + CO2 + NADH in the cytoplasm. C-3 sterol dehydrogenase (4-methylzymosterol) (EC 1.1.1.170), encoded by ERG26 [YGL001C]. model.S(601,211) curated (PR #222)
- 3-dehydro-4-methylzymosterol + H+ + NADPH -> 4alpha-methylzymosterol + NADP(+) in the cytoplasm. C-3 sterol keto reductase (4-methylzymosterol) (EC 1.1.1.270), encoded by ERG27 [YLR100W].
- 4alpha-methylzymosterol + H+ + NADPH + oxygen -> H2O + NADP(+) + zymosterol intermediate 1a in the cytoplasm. C-4 methyl sterol oxidase (EC 1.14.13.72), encoded by ERG25 [YGR060W].
- NADP(+) + zymosterol intermediate 1c -> CO2 + NADPH + zymosterol intermediate 2 in the cytoplasm. C-3 sterol dehydrogenase (EC 1.1.1.170), encoded by ERG26 [YGL001C]. PMID 22194828. model.S(601,210) curated (PR #222)
- H+ + NADPH + zymosterol intermediate 2 -> NADP(+) + zymosterol in the cytoplasm. C-3 sterol keto reductase (zymosterol) (EC 1.1.1.270), encoded by ERG27 [YLR100W].
- S-adenosyl-L-methionine + zymosterol -> fecosterol + H+ + S-adenosyl-L-homocysteine in the cytoplasm. S-adenosyl-methionine delta-24-sterol-c-methyltransferase (EC 2.1.1.41), encoded by ERG6 [YML008C].
- fecosterol -> episterol in the cytoplasm. C-8 sterol isomerase (EC 5.-.-.-), encoded by ERG2 [YMR202W].
- oxygen + S-adenosyl-L-methionine + zymosterol -> ergosta-5,7,22,24(28)-tetraen-3beta-ol + H+ + 2 H2O + S-adenosyl-L-homocysteine in the cytoplasm. cholestenol delta-isomerase, lumped reaction, no gene assigned.
- H+ + NADPH + oxygen + zymosterol intermediate 1a -> 2 H2O + NADP(+) + zymosterol intermediate 1b in the cytoplasm. C-4 methyl sterol oxidase (EC 1.14.13.72), encoded by ERG25 [YGR060W].
- NADPH + oxygen + zymosterol intermediate 1b -> H2O + NADP(+) + zymosterol intermediate 1c in the cytoplasm. C-4 methyl sterol oxidase (EC 1.14.13.72), encoded by ERG25 [YGR060W]. PMID 22194828. model.S(601,216) curated (PR #222)
- H+ + NADH + oxygen + squalene -> (S)-2,3-epoxysqualene + H2O + NAD in the endoplasmic reticulum. squalene epoxidase (NAD) (EC 1.14.14.17), encoded by ERG1 [YGR175C]. PMID 10622712.
- H+ + NADPH + oxygen + squalene -> (S)-2,3-epoxysqualene + H2O + NADP(+) in the endoplasmic reticulum. squalene epoxidase (NADP) (EC 1.14.14.17), encoded by ERG1 [YGR175C]. PMID 10622712.
- 2 farnesyl diphosphate + H+ + NADPH -> 2 diphosphate + NADP(+) + squalene in the cytoplasm. squalene synthase (EC 2.5.1.21), encoded by ERG9 [YHR190W].

Subsystem: Steroid biosynthesis